# Cardiolipin Biosynthesis CL(i-15:0/i-15:0/i-15:0/18:2(9Z,11Z)) (PW451549)

Organism: Homo sapiens
Category: Metabolic

## Description
Cardiolipin (CL) is an important component of the inner mitochondrial membrane where it constitutes about 20% of the total lipid composition. It is essential for the optimal function of numerous enzymes that are involved in mitochondrial energy metabolism (Wikipedia). Cardiolipin biosynthesis occurs mainly in the mitochondria, but there also exists an alternative synthesis route for CDP-diacylglycerol that takes place in the endoplasmic reticulum. This second route may supplement this pathway. All membrane-localized enzymes are coloured dark green in the image. First, dihydroxyacetone phosphate (or glycerone phosphate) from glycolysis is used by the cytosolic enzyme glycerol-3-phosphate dehydrogenase [NAD(+)] to synthesize sn-glycerol 3-phosphate. Second, the mitochondrial outer membrane enzyme glycerol-3-phosphate acyltransferase esterifies an acyl-group to the sn-1 position of sn-glycerol 3-phosphate to form 1-acyl-sn-glycerol 3-phosphate (lysophosphatidic acid or LPA). Third, the enzyme 1-acyl-sn-glycerol-3-phosphate acyltransferase converts LPA into phosphatidic acid (PA or 1,2-diacyl-sn-glycerol 3-phosphate) by esterifying an acyl-group to the sn-2 position of the glycerol backbone. PA is then transferred to the inner mitochondrial membrane to continue cardiolipin synthesis. Fourth, magnesium-dependent phosphatidate cytidylyltransferase catalyzes the conversion of PA into CDP-diacylglycerol. Fifth, CDP-diacylglycerol--glycerol-3-phosphate 3-phosphatidyltransferase synthesizes phosphatidylglycerophosphate (PGP). Sixth, phosphatidylglycerophosphatase and protein-tyrosine phosphatase dephosphorylates PGP to form phosphatidylglycerol (PG). Last, cardiolipin synthase catalyzes the synthesis of cardiolipin by transferring a phosphatidyl group from a second CDP-diacylglycerol to PG. It requires a divalent metal cation cofactor.

## Proteins
Glycerol-3-phosphate dehydrogenase [NAD(+)], cytoplasmic (GPD1, P21695); 1-Acyl-sn-glycerol-3-phosphate acyltransferase epsilon (AGPAT5, Q9NUQ2); Phosphatidate cytidylyltransferase 2 (CDS2, O95674); CDP-diacylglycerol--glycerol-3-phosphate 3-phosphatidyltransferase, mitochondrial (PGS1, Q32NB8); Phosphatidylglycerophosphatase and protein-tyrosine phosphatase 1 (PTPMT1, Q8WUK0); Cardiolipin synthase (CRLS1, Q9UJA2); Glycerol-3-phosphate acyltransferase

## Genes in the diagram
GPAM

## Metabolites
CDP-DG(i-15:0/18:2(9Z,11Z)); CDP-DG(i-15:0/i-15:0); Coenzyme A; Cytidine monophosphate; Cytidine triphosphate; Dihydroxyacetone phosphate; Glycerol 3-phosphate; Hydrogen Ion; Isopentadecanoyl-CoA; LysoPA(i-15:0/0:0); NAD; NADH; PA(i-15:0/i-15:0); PG(16:0/16:0); Phosphate; Pyrophosphate; Water

## Reactions among these elements
1. Dihydroxyacetone phosphate + NADH => Glycerol 3-phosphate + NAD; catalyst: Glycerol-3-phosphate dehydrogenase [NAD(+)], cytoplasmic (GPD1)
2. Isopentadecanoyl-CoA + Glycerol 3-phosphate => Coenzyme A + LysoPA(i-15:0/0:0); catalyst: Glycerol-3-phosphate acyltransferase

## References
PMID 16678169, PMID 21173190, PMID 22409430, PMID 18238778, PMID 16460752